One subsystem of Model Exported from COBRA Toolbox (emilpaulitz/PCM), a genome-scale metabolic model of Arabidopsis thaliana: 3 reactions and 1 gene.

1. L-Leucine:2-oxoglutarate aminotransferase, EC 2.6.1.42
   alpha-Ketoglutarate, 2-Oxoglutarate + L-Leucine <=> Glutamate + 4-Methyl-2-oxopentanoate  (chloroplast)
   Genes: LOC122046256

2. L-Valine:2-oxoglutarate aminotransferase, EC 2.6.1.42
   alpha-Ketoglutarate, 2-Oxoglutarate + L-Valine <=> Glutamate + 3-Methyl-2-oxobutanoate  (chloroplast)
   Genes: LOC122046256

3. L-Isoleucine:2-oxoglutarate aminotransferase, EC 2.6.1.42
   alpha-Ketoglutarate, 2-Oxoglutarate + H+, proton + L-Isoleucine <=> Glutamate + (S)-3-Methyl-2-oxopentanoic acid  (chloroplast)
   Genes: LOC122046256

Subsystem: Valine, leucine and isoleucine degradation